# Vibrio cholerae infection - Aliivibrio fischeri ES114
KEGG pathway vfi05110
Organism: Aliivibrio fischeri ES114 (Prokaryotes > Bacteria > other Gammaproteobacteria > Aliivibrio)
Projected from a reference pathway through KEGG orthologs, so not all of it need apply to this organism.
Class: Human Diseases > Infectious disease: bacterial

## Genes
  ace (VF_A0577): enterotoxin [K10952]
  zot (VF_A0576): zona occludens toxin [K10954]
  tcpA (VF_A0875): toxin coregulated pilin subunit precursor TcpA [K10930]
  tcpB (VF_A0874): toxin coregulated pilus biosynthesis protein TcpB [K10931]
  tcpC (VF_A0872): toxin coregulated pilus outer membrane protein TcpC [K10932]
  tcpD (VF_A0870): toxin coregulated pilus biosynthesis protein TcpD [K10933]
  tcpE (VF_A0867): toxin coregulated pilus biosynthesis protein TcpE [K10934]
  gbpA (VF_A0143): GlcNac-binding protein [K21712]
